Betaproteobacteria_bacterium (AuReMe/HoloInteract): formaldehyde assimilation II (assimilatory RuMP Cycle)
Organism: Betaproteobacteria bacterium
7 reactions and 10 genes.

reaction | equation | compartment | EC | gene rule | PMID
transketolase | D-sedoheptulose 7-phosphate + D-glyceraldehyde 3-phosphate <-> D-ribose 5-phosphate + D-xylulose 5-phosphate | cytosol | - | (IPN24_06125) or (IPN24_06120) or (IPN24_08925) or (IPN24_08795) | -
ribose-5-phosphate isomerase RpiA | D-ribose 5-phosphate <-> D-ribulose 5-phosphate | cytosol | - | IPN24_06835 | -
ribulose-phosphate 3-epimerase | D-ribulose 5-phosphate <-> D-xylulose 5-phosphate | cytosol | - | IPN24_19080 | -
transketolase | D-erythrose 4-phosphate + D-xylulose 5-phosphate <-> β-D-fructofuranose 6-phosphate + D-glyceraldehyde 3-phosphate | cytosol | - | (IPN24_06125) or (IPN24_06120) or (IPN24_08925) or (IPN24_08795) | -
6-phosphofructokinase | ATP + β-D-fructofuranose 6-phosphate -> H+ + ADP + β-D-fructofuranose 1,6-bisphosphate | cytosol | - | IPN24_05680 | -
class I fructose-bisphosphate aldolase | β-D-fructofuranose 1,6-bisphosphate <-> D-glyceraldehyde 3-phosphate + glycerone phosphate | cytosol | - | (IPN24_10670) or (IPN24_08870) | -
transaldolase | D-sedoheptulose 7-phosphate + D-glyceraldehyde 3-phosphate <-> β-D-fructofuranose 6-phosphate + D-erythrose 4-phosphate | cytosol | - | IPN24_10285 | -

Genes: IPN24_06125, IPN24_06120, IPN24_08925, IPN24_08795, IPN24_05680, IPN24_10670, IPN24_08870, IPN24_06835, IPN24_19080, IPN24_10285